One subsystem of 570508.6 (emmamglass/PATHGENN), a genome-scale metabolic model of Helicobacter pylori P12: 6 reactions and 5 genes.
The model file names no subsystems; reactions are grouped by the subsystem or pathway that their identifiers have in BiGG, VMH, KEGG or MetaCyc, so a group may be only a fragment of its pathway.
Identifiers like hpp:HPP12_0605 are KEGG genes, often of other species, which seem to stand in for this genome's matching genes.

1. 6-Carboxyhexanoyl-Coa:L-Alanine C-Carboxyhexanoyltransferase (Decarboxylating), EC 2.3.1.47
   Pimeloyl-CoA + L-Alanine + H+ <=> 8-Amino-7-oxononanoate + CoA + CO2  (cytosol)
   Genes: hpp:HPP12_0605

2. 7,8-diaminonanoate transaminase, EC 2.6.1.62
   S-Adenosyl-L-methionine + 8-Amino-7-oxononanoate <=> S-Adenosyl-4-methylthio-2-oxobutanoate + 7-8-Diaminononanoate  (cytosol)
   Genes: hpp:HPP12_0972

3. 7,8-Diaminononanoate:carbon-dioxide cyclo-ligase, EC 6.3.3.3
   7-8-Diaminononanoate + ATP + CO2 => Dethiobiotin + ADP + Phosphate + 3 H+  (cytosol)
   Genes: hpp:HPP12_0025

4. Biotin:CoA ligase (AMP-forming), EC 6.2.1.11, 6.3.4.10, 6.3.4.11
   BIOT + ATP => Biotinyl-5-AMP + PPi  (cytosol)
   Genes: hpp:HPP12_1106

5. Biotinyl-5'-AMP:apo-[carboxylase] ligase (AMP-forming), EC 6.3.4.10, 6.3.4.11, 6.3.4.15
   Apo-[carboxylase] + Biotinyl-5-AMP <=> AMP + 2 H+ + Holo-[carboxylase]  (cytosol)
   Genes: hpp:HPP12_1106

6. S-Adenosyl-L-Methionine:Malonyl-Coa O-Methyltransferase, EC 2.1.1.197
   S-Adenosyl-L-methionine + Malonyl-CoA <=> Malonyl-CoA methyl ester + S-Adenosyl-homocysteine  (cytosol)
   Genes: hpp:HPP12_1220

Genes: hpp:HPP12_0605, hpp:HPP12_0025, hpp:HPP12_1106, hpp:HPP12_1220, hpp:HPP12_0972

Subsystem: Biotin metabolism